filtered-Reactions.tbl (DriesClose/Validation-PaRMMoSaHN): bile acids 3-O-epimerization
Organism: an organism or community that the file does not name
8 reactions and 2 genes.

1. 3alpha-Hydroxy-5beta-cholanate:NAD+ oxidoreductase, EC 1.1.1.52
   NAD + Lithocholate ⇌ H+ + NADH + 3-Oxo-5beta-cholanate  (cytosol)
   Genes: KDHFCO_08510

2. 3beta-hydroxycholanate 3-dehydrogenase (NAD+) forming isoLCA, EC 1.1.1.357
   NAD + Isolithocholate ⇌ H+ + NADH + 3-Oxo-5beta-cholanate  (cytosol)
   Genes: KDHFCO_09150

3. 3,7,12-trioxo-5beta-cholanate dehydrogenase, EC 1.1.1.52
   NAD + Cholate ⇌ H+ + NADH + (5beta,7alpha,12alpha)-7,12-dihydroxy-3-oxocholan-24-oate  (cytosol)
   Genes: KDHFCO_08510

4. 3beta-hydroxysteroid dehydrogenase, EC 1.1.1.391
   H+ + NADH + (5beta,7alpha,12alpha)-7,12-dihydroxy-3-oxocholan-24-oate ⇌ NAD + (3beta,5beta,7alpha,12alpha)-3,7,12-trihydroxycholan-24-oate  (cytosol)
   Genes: KDHFCO_09150

5. 3beta-hydroxycholanate 3-dehydrogenase (NAD+) forming isoDCA, EC 1.1.1.357
   NAD + 3beta,12alpha-dihydroxy-5beta-cholan-24-oate ⇌ H+ + NADH + (5beta,12alpha)-12-hydroxy-3-oxocholan-24-oate  (cytosol)
   Genes: KDHFCO_09150

6. 3alpha-hydroxycholanate dehydrogenase (NAD+) utilizing DCA
   NAD + Deoxycholate ⇌ H+ + NADH + (5beta,12alpha)-12-hydroxy-3-oxocholan-24-oate  (cytosol)
   Genes: KDHFCO_08510

7. 3-alpha hydroxysteroid dehydrogenase, NAD+ dependent, EC 1.1.1.52
   NAD [cytosol] + Cholate [extracellular space] ⇌ H+ [cytosol] + NADH [cytosol] + (5beta,7alpha,12alpha)-7,12-dihydroxy-3-oxocholan-24-oate [extracellular space]
   Genes: KDHFCO_08510

8. 3-beta hydroxysteroid dehydrogenase, NAD+ dependent, EC 1.1.1.391
   H+ [cytosol] + NADH [cytosol] + (5beta,7alpha,12alpha)-7,12-dihydroxy-3-oxocholan-24-oate [extracellular space] ⇌ NAD [cytosol] + (3beta,5beta,7alpha,12alpha)-3,7,12-trihydroxycholan-24-oate [extracellular space]
   Genes: KDHFCO_09150

Genes: KDHFCO_08510, KDHFCO_09150